Starch and sucrose metabolism in Metallosphaera cuprina (strain Ar-4)
Subsystem of Path2Models BMID000000141312, a genome-scale metabolic model of Metallosphaera cuprina (strain Ar-4). It holds 9 reactions and 10 genes.
The model assigns no subsystems; reactions are grouped by the KEGG pathway of their KEGG reaction, so a group may be only a fragment of its pathway. Arrows are two-way because the pipeline did not curate directions.

1. alpha-D-Glucose 6-phosphate ketol-isomerase, EC 5.3.1.9
   beta-D-fructofuranose 6-phosphate(2-) <-> alpha-D-glucose 6-phosphate(2-)  (intracellular)
   Genes: MCUP_RS02185
   KEGG R02740

2. alpha-D-Glucose 1-phosphate 1,6-phosphomutase, EC 5.4.2.10, 5.4.2.2, 5.4.2.5, 5.4.2.6, 5.4.2.8
   alpha-D-glucose 6-phosphate(2-) <-> alpha-D-glucose 1-phosphate(2-)  (intracellular)
   Genes: glmM or MetaCyc_GHTI_1873_MONOMER
   KEGG R00959

3. ATP:alpha-D-glucose 6-phosphotransferase, EC 2.7.1.1, 2.7.1.2
   H(+) + alpha-D-glucose 6-phosphate(2-) + ADP <-> ATP + alpha-D-glucose  (intracellular)
   Genes: MetaCyc_GHTI_869_MONOMER
   KEGG R01786

4. sucrose alpha-glucohydrolase, EC 3.2.1.20, 3.2.1.21, 3.2.1.22, 3.2.1.26, 3.2.1.48
   sucrose + H2O <-> beta-D-fructofuranose + alpha-D-glucose  (intracellular)
   Genes: malA
   KEGG R00802, R06088

5. maltose glucohydrolase, EC 3.2.1.20
   maltose + H2O <-> 2 alpha-D-glucose  (intracellular)
   Genes: malA
   KEGG R00028, R06084

6. R09995
   alpha,alpha-trehalose <-> starch  (intracellular)
   Genes: treZ or glgX or MCUP_RS05680
   KEGG R09995

7. ADP-glucose: D-glucose 1-alpha-D-glucosyltransferase, EC 2.4.1.245
   H(+) + alpha,alpha-trehalose + ADP <-> D-glucopyranose + ADP-D-glucose  (intracellular)
   Genes: MCUP_RS09135
   KEGG R08946

8. ADP-glucose:1,4-alpha-D-glucan 4-alpha-D-glucosyltransferase, EC 2.4.1.21
   linear maltodextrin + ADP <-> ADP-D-glucose + linear maltodextrin  (intracellular)
   Genes: MCUP_RS04135
   KEGG R02421, R06049

9. 1,4-alpha-D-Glucan:1,4-alpha-D-glucan 4-alpha-D-glycosyltransferase, EC 2.4.1.25
   maltose <-> D-glucopyranose + linear maltodextrin  (intracellular)
   Genes: malA
   KEGG R05196, R06069